One subsystem of EMBL GEMs Propionibacterium namnetense NTS 31307302, a genome-scale metabolic model of Propionibacterium namnetense NTS 31307302: 11 reactions and 9 genes.
The model file names no subsystems; reactions are grouped by the subsystem or pathway that their identifiers have in BiGG, VMH, KEGG or MetaCyc, so a group may be only a fragment of its pathway.

1. Alanyl aminopeptidase (cys-gly), EC 3.4.13.18
   Cys-Gly + H2O → L-Cysteine + Glycine  (cytosol)
   Genes: WP_042842668.1 or WP_063811435.1

2. Cysteine synthase  Thiosulfate, EC 2.5.1.47, 2.5.1.49, 4.2.99.8
   O-Acetyl-L-serine + Reduced thioredoxin + Thiosulfate ⇌ Acetate + L-Cysteine + H+ + Sulfite + Oxidized thioredoxin  (cytosol)
   Genes: WP_002548544.1

3. Cysteine Desulfhydrase, EC 4.4.1.8
   L-Cysteine + H2O → Hydrogen sulfide + Ammonium + Pyruvate  (cytosol)
   Genes: WP_002548970.1

4. Cysteine synthase, EC 2.5.1.65
   O-Acetyl-L-serine + Hydrogen sulfide → Acetate + L-Cysteine + H+  (cytosol)
   Genes: WP_002548544.1

5. Cysteine synthase, EC 2.5.1.47, 2.5.1.65
   O-Acetyl-L-serine + Hydrogen sulfide → Acetate + L-Cysteine  (cytosol)
   Genes: WP_002548544.1

6. Sulfate adenyltransferase, EC 2.7.7.4
   ATP + GTP + H2O + Sulfate → Adenosine 5'-phosphosulfate + GDP + Phosphate + Diphosphate  (cytosol)
   Genes: WP_063811615.1

7. Adenylyl-sulfate kinase, EC 2.7.1.25
   Adenosine 5'-phosphosulfate + ATP → ADP + H+ + 3'-Phosphoadenylyl sulfate  (cytosol)
   Genes: WP_063811016.1

8. Phosphoadenylyl-sulfate reductase (thioredoxin), EC 1.8.4.8
   3'-Phosphoadenylyl sulfate + Reduced thioredoxin → 2 H+ + Adenosine 3',5'-bisphosphate + Sulfite + Oxidized thioredoxin  (cytosol)
   Genes: WP_063811185.1

9. 3',5'-bisphosphate nucleotidase, EC 3.1.3.7
   H2O + Adenosine 3',5'-bisphosphate → AMP + Phosphate  (cytosol)

10. Serine O-acetyltransferase, EC 2.3.1.30
   Acetyl-CoA + L-Serine ⇌ O-Acetyl-L-serine + CoA  (cytosol)
   Genes: WP_063811556.1

11. O-acetyl-L-serine sulfhydrylase, EC 2.5.1.47
   O-Acetyl-L-serine + Thiosulfate → Acetate + S-Sulfo-L-cysteine  (cytosol)
   Genes: WP_002548544.1 or WP_082864003.1

Genes: WP_063811016.1, WP_002548544.1, WP_042842668.1, WP_063811435.1, WP_002548970.1, WP_063811185.1, WP_063811615.1, WP_063811556.1, WP_082864003.1

Subsystem: Cysteine Metabolism